AGORA2 Escherichia coli O104 H4 str 11 02281: Fructose and mannose metabolism
Organism: Escherichia coli O104 H4 str 11 02281
33 reactions and 53 genes.

- Glycitol + NADP+ <-> Aldose + H+ + NADPH in the cytosol. Alditol:NADP+ 1-oxidoreductase, encoded by WP_001058807.1.
- Glycitol + NAD+ <-> Aldose + H+ + NADH in the cytosol. Alditol:NAD+ 1-oxidoreductase, encoded by WP_001058807.1.
- NADP+ + D-glucitol <-> D-glucose + H+ + NADPH in the cytosol. alpha-D-Glucose:NADP+ 1-oxidoreductase, encoded by WP_001058807.1.
- D-glucose <-> D-Fructose in the cytosol. xylose isomerase (EC 5.3.1.5), encoded by (WP_001149592.1 or BAE61_RS08055) or (BAE61_RS14125 or WP_000789986.1).
- beta-D-Fructose 2-phosphate + H2O <-> D-Fructose + H+ + phosphate in the cytosol. D-Fructose 2-phosphate phosphatase, encoded by WP_001299673.1.
- ATP + D-Fructose -> ADP + D-Fructose 6-phosphate + H+ in the cytosol. Hexokinase (D-Fructose:ATP) (EC 2.7.1.1, 2.7.1.4), no gene assigned.
- ADP + D-Fructose 6-phosphate <-> AMP + D-Fructose 1,6-bisphosphate + H+ in the cytosol. ADP:D-fructose-6-phosphate 1-phosphotransferase, encoded by WP_001300603.1 or WP_000160872.1 or BAE61_RS09380 or BAE61_RS15940 or WP_000350265.1.
- D-Mannitol 1-phosphate + NAD+ <-> D-Fructose 6-phosphate + H+ + NADH in the cytosol. mannitol-1-phosphate 5-dehydrogenase (EC 1.1.1.17), encoded by (WP_071525581.1 or WP_071589002.1 or WP_000645424.1 or WP_071524575.1 or BAE61_RS08250) or (BAE61_RS08250 or WP_071524575.1 or WP_000645424.1 or WP_071589002.1 or WP_071525581.1).
- D-Mannose 6-phosphate <-> D-Fructose 6-phosphate in the cytosol. Mannose-6-Phosphate Isomerase (EC 5.3.1.8), encoded by BAE61_RS11895 or BAE61_RS25940 or WP_001170701.1.
- NAD+ + D-Sorbitol 6-phosphate <-> D-Fructose 6-phosphate + H+ + NADH in the cytosol. sorbitol-6-phosphate dehydrogenase (EC 1.1.1.140), encoded by BAE61_RS02900 or BAE61_RS02900.
- ATP + D-Fructose -> ADP + D-Fructose 1-phosphate + H+ in the cytosol. Ketohexokinase (EC 2.7.1.3), encoded by BAE61_RS13850.
- D-Fructose 1-phosphate <-> Dihydroxyacetone phosphate + D-Glyceraldehyde in the cytosol. D-Fructose 1-Phosphate D-Glyceraldehyde-3-Phosphate-Lyase (EC 4.1.2.13), encoded by BAE61_RS04130.
- L-Fuculose 1-phosphate <-> Dihydroxyacetone phosphate + (S)-lactaldehyde in the cytosol. L-fuculose 1-phosphate aldolase (EC 4.1.2.17), encoded by BAE61_RS03435 or BAE61_RS05675.
- L-Rhamnulose 1-phosphate <-> Dihydroxyacetone phosphate + (S)-lactaldehyde in the cytosol. Rhamnulose-1-phosphate aldolase (EC 4.1.2.19), encoded by WP_001179764.1 or BAE61_RS13435.
- ATP + D-Glyceraldehyde -> ADP + Glyceraldehyde 3-phosphate + H+ in the cytosol. Triokinase (EC 2.7.1.28), encoded by WP_001299416.1 or BAE61_RS19310 or WP_000706355.1.
- 2-(alpha-D-Mannosyl)-3-phosphoglycerate + H2O <-> H+ + 2(alpha-D-Mannosyl)-D-glycerate + phosphate in the cytosol. alpha-D-mannosyl-3-phosphoglycerate phosphohydrolase, encoded by WP_000213425.1.
- ATP + Erythritol <-> ADP + D-Erythritol 4-phosphate in the cytosol. ATP:erythritol 4-phosphotransferase, encoded by BAE61_RS13560 or WP_000136788.1.
- beta-D-fructofuranose 2,6-bisphosphate(4-) + H2O -> D-Fructose 6-phosphate + phosphate in the cytosol. Fructose-2, 6-Bisphosphate 2-Phosphatase (EC 3.1.3.46), encoded by BAE61_RS19150.
- L-fucose <-> L-fuculose in the cytosol. L-fucose isomerase (EC 5.3.1.25), encoded by WP_000724173.1 or BAE61_RS03445.
- ATP + L-fuculose -> ADP + L-Fuculose 1-phosphate + H+ in the cytosol. L-fuculokinase (EC 2.7.1.51), encoded by WP_000808376.1 or BAE61_RS03450.
- ATP + L-fucose -> ADP + L-Fucose 1-phosphate + H+ in the cytosol. Fucokinase (EC 2.7.1.52), encoded by WP_000091263.1 or BAE61_RS26545.
- ATP + D-Mannose -> ADP + H+ + D-Mannose 6-phosphate in the cytosol. Hexokinase (D-Mannose:ATP) (EC 2.7.1.1, 2.7.1.7), no gene assigned.
- D-Mannose 1-phosphate <-> D-Mannose 6-phosphate in the cytosol. Phosphomannomutase (EC 5.4.2.8), encoded by BAE61_RS25935.
- GDP + H+ + D-Mannose 1-phosphate -> GDP-alpha-D-mannose(2-) + phosphate in the cytosol. Mannose-1-Phosphate Guanylyltransferase (GDP) (EC 2.7.7.22), encoded by BAE61_RS25940 or BAE61_RS25940.
- GDP-alpha-D-mannose(2-) -> GDP-4-dehydro-6-deoxy-alpha-D-mannose(2-) + H2O in the cytosol. GDP-D-Mannose Dehydratase (EC 4.2.1.47), encoded by WP_000048190.1 or BAE61_RS25960.
- GDP-4-dehydro-6-deoxy-alpha-D-mannose(2-) + H+ + NADPH -> GDP-L-fucose(2-) + NADP+ in the cytosol. GDP-L-Fucose Synthase (EC 1.1.1.271), encoded by BAE61_RS25955.
- H2O + mannotriose (beta-1,4) <-> D-Galactose + Melibiose in the cytosol. Alpha-galactosidase (EC 3.2.1.22), encoded by BAE61_RS14605.
- H2O + D-Mannitol 1-phosphate -> D-Mannitol + phosphate in the cytosol. mannitol 1 phosphatase, encoded by BAE61_RS21965.
- L-Rhamnose <-> L-Rhamnulose in the cytosol. L-rhamnose isomerase (EC 5.3.1.14), encoded by (WP_001325794.1 or BAE61_RS13440) or (WP_001325794.1 or BAE61_RS13440).
- ATP + L-Rhamnulose -> ADP + H+ + L-Rhamnulose 1-phosphate in the cytosol. rhamnulokinase (EC 2.7.1.5), encoded by BAE61_RS13445 or WP_000144117.1.
- H2O + NAD+ + Salicylaldehyde <-> 2 H+ + NADH + Salicylic acid, o-Hydroxybenzoic acid in the cytosol. salicylaldehyde:NAD+ oxidoreductase, encoded by BAE61_RS07175 or WP_000799956.1 or WP_001289162.1.
- NADPH + L-Sorbose 1-phosphate <-> NADP+ + D-Sorbitol 6-phosphate in the cytosol. L-sorbose 1-phosphate reductase (EC 1.1.1.-), encoded by WP_000853221.1.
- NADP+ + xylitol <-> H+ + NADPH + aldehydo-D-xylose in the cytosol. Xylitol:NADP+ oxidoreductase (EC 1.1.1.179), encoded by WP_001058807.1.

Genes: WP_001300603.1, WP_000160872.1, BAE61_RS09380, BAE61_RS15940, WP_000350265.1, WP_001058807.1, WP_000213425.1, WP_001299673.1, BAE61_RS13560, WP_000136788.1, BAE61_RS04130, BAE61_RS19150, WP_000724173.1, BAE61_RS03445, WP_000808376.1, BAE61_RS03450, BAE61_RS03435, BAE61_RS05675, WP_000091263.1, BAE61_RS26545, BAE61_RS25955, WP_000048190.1, BAE61_RS25960, BAE61_RS13850, WP_071525581.1, WP_071589002.1, WP_000645424.1, WP_071524575.1, BAE61_RS08250, BAE61_RS25940, BAE61_RS11895, WP_001170701.1, BAE61_RS14605, BAE61_RS21965, BAE61_RS25935, WP_001325794.1, BAE61_RS13440, BAE61_RS13445, WP_000144117.1, WP_001179764.1, BAE61_RS13435, BAE61_RS02900, BAE61_RS07175, WP_000799956.1, WP_001289162.1, WP_000853221.1, WP_001299416.1, BAE61_RS19310, WP_000706355.1, WP_001149592.1, BAE61_RS08055, BAE61_RS14125, WP_000789986.1